De Novo Triacylglycerol Biosynthesis TG(18:3(6Z,9Z,12Z)/18:0/22:5(4Z,7Z,10Z,13Z,16Z)) (SMP0024461, PW025336)

Organism: Homo sapiens
Category: Metabolic

Description:
A triglyceride (TG, triacylglycerol, TAG, or triacylglyceride) is an ester derived from glycerol and three fatty acids. Triglycerides are the main constituents of body fat in humans and other animals, as well as vegetable fat. They are also present in the blood to enable the bidirectional transference of adipose fat and blood glucose from the liver, and are a major component of human skin oils. (Wikipedia) De novo biosynthesis of triglycerides is also known as the phosphatidic acid pathway, and it is mainly associated with the liver and adipose tissue. All membrane-localized enzymes are coloured dark green in the image. First, dihydroxyacetone phosphate (or glycerone phosphate) from glycolysis is used by the cytosolic enzyme glycerol-3-phosphate dehydrogenase [NAD(+)] to synthesize sn-glycerol 3-phosphate. Second, the mitochondrial outer membrane enzyme glycerol-3-phosphate acyltransferase esterifies an acyl-group to the sn-1 position of sn-glycerol 3-phosphate to form 1-acyl-sn-glycerol 3-phosphate (lysophosphatidic acid or LPA). The next three steps are localized to the endoplasmic reticulum membrane. The enzyme 1-acyl-sn-glycerol-3-phosphate acyltransferase converts LPA into phosphatidic acid (1,2-diacyl-sn-glycerol 3-phosphate) by esterifying an acyl-group to the sn-2 position of the glycerol backbone. Next, magnesium-dependent phosphatidate phosphatase catalyzes the conversion of phosphatidic acid into diacylglycerol. Last, the enzyme diacylglycerol O-acyltransferase synthesizes triacylglycerol from diacylglycerol and a fatty acyl-CoA.

Steps:
1. NADH + Dihydroxyacetone phosphate + Hydrogen Ion => NAD + Glycerol 3-phosphate; catalyst: Glycerol-3-phosphate dehydrogenase [NAD(+)], cytoplasmic (GPD1)
2. gamma-Linolenoyl-CoA + Glycerol 3-phosphate => Coenzyme A + LPA(18:3(6Z,9Z,12Z)/0:0); catalyst: Glycerol-3-phosphate acyltransferase 1, mitochondrial (GPAM)
3. Stearoyl-CoA + LPA(18:3(6Z,9Z,12Z)/0:0) => Coenzyme A + PA(18:3(6Z,9Z,12Z)/18:0); catalyst: 1-acyl-sn-glycerol-3-phosphate acyltransferase alpha (AGPAT1)
4. PA(18:3(6Z,9Z,12Z)/18:0) + Water => DG(18:3(6Z,9Z,12Z)/18:0/0:0) + Phosphate; catalyst: Phosphatidate phosphatase LPIN1 (LPIN1)
5. Osbondoyl-CoA + DG(18:3(6Z,9Z,12Z)/18:0/0:0) => Coenzyme A + TG(18:3(6Z,9Z,12Z)/18:0/22:5(4Z,7Z,10Z,13Z,16Z)); catalyst: Diacylglycerol O-acyltransferase 1 (DGAT1)

Linked pathways:
Glycolysis via Dihydroxyacetone phosphate

Proteins:
Glycerol-3-phosphate acyltransferase 1, mitochondrial (GPAM, Q9HCL2); Glycerol-3-phosphate dehydrogenase [NAD(+)], cytoplasmic (GPD1, P21695); 1-acyl-sn-glycerol-3-phosphate acyltransferase alpha (AGPAT1, Q99943); Diacylglycerol O-acyltransferase 1 (DGAT1, O75907); Phosphatidate phosphatase LPIN1 (LPIN1, Q14693)

Metabolites:
Coenzyme A; DG(18:3(6Z,9Z,12Z)/18:0/0:0); Dihydroxyacetone phosphate; Glycerol 3-phosphate; Hydrogen Ion; LPA(18:3(6Z,9Z,12Z)/0:0); NAD; NADH; Osbondoyl-CoA; PA(18:3(6Z,9Z,12Z)/18:0); Phosphate; Stearoyl-CoA; TG(18:3(6Z,9Z,12Z)/18:0/22:5(4Z,7Z,10Z,13Z,16Z)); Water; gamma-Linolenoyl-CoA

References:
PMID 18238778, PMID 21873652, PMID 16214399, PMID 8944226, PMID 24549054, PMID 7772607, PMID 14702039, PMID 17974005